One subsystem of iCN718 strain model 470.1864, a genome-scale metabolic model of Acinetobacter baumannii strain 470.1864: 11 reactions and 27 genes.

reaction | equation | compartment | EC | gene rule | PMID
Phenylalanine transaminase | 2-Oxoglutarate + L-Phenylalanine ⇌ L-Glutamate + Phenylpyruvate | cytosol | 2.6.1.1, 2.6.1.5, 2.6.1.57 | ABAYE0951 or ABAYE3130 or ABAYE3795 | -
Phenylpyruvate:oxygen oxidoreductase (hydroxylating,decarboxylating) | O2 + Phenylpyruvate → 2-Hydroxyphenylacetate + CO2 | cytosol | 1.13.11.27 | ABAYE0064 | -
FLAVO3 | 2-Hydroxyphenylacetate ⇌ 3-4-Dihydroxyphenylacetate | cytosol | - | ABAYE0129 or ABAYE0435 or ABAYE2606 or ABAYE2614 | -
N-Benzoylglycine amidohydrolase | N-Benzoylglycine + H2O ⇌ Benzoate + Glycine | cytosol | 3.5.1.32 | ABAYE3086 | -
GCN5 | Coenzyme A + Phenylacetylglycine ⇌ Glycine + Phenylacetyl-CoA | cytosol | - | ABAYE0497 or ABAYE0625 or ABAYE1513 or ABAYE1675 or ABAYE1715 or ABAYE2153 or ABAYE2367 or ABAYE2457 or ABAYE2483 or ABAYE3572 or ABAYE3588 or ABAYE3697 | -
Phenylacetate-CoA ligase | ATP C10H12N5O13P3 + Coenzyme A + Phenylacetic acid ⇌ AMP C10H12N5O7P + Phenylacetyl-CoA + Diphosphate | cytosol | 6.2.1.30 | ABAYE2366 | -
AOP | L-Phenylalanine ⇌ 2 Phenylacetamide C8H9NO | cytosol | - | ABAYE0619 | -
Amidase | H2O + 2 Phenylacetamide C8H9NO ⇌ Ammonium + Phenylacetic acid | cytosol | 3.5.1.11, 3.5.1.4 | ABAYE1700 or ABAYE2422 | -
Aldehyde dehydrogenase (phenylacetaldehyde, NAD) | H2O + Nicotinamide adenine dinucleotide + Phenylacetaldehyde ⇌ 2 H+ + Nicotinamide adenine dinucleotide - reduced + Phenylacetic acid | cytosol | 1.2.1.39, 1.2.1.5 | ABAYE1712 | -
CAOPTT | O2 + Phenethylamine ⇌ Hydrogen peroxide + Ammonium + Phenylacetaldehyde | cytosol | - | tynA [ABAYE1710] | -
D Amino acid dehydrogenase  phe D | Flavin adenine dinucleotide oxidized + H2O + D-phenylalanine → Flavin adenine dinucleotide reduced + Ammonium + Phenylpyruvate | cytosol | - | - | -

Subsystem: Phenylalanine metabolism